Alternate Carbon Metabolism in Pantoea dispersa
Subsystem of Pantoea.dispersa_9_model (LanCong07/maize), a genome-scale metabolic model of Pantoea dispersa. It holds 66 reactions and 22 genes.
The model file names no subsystems; reactions are grouped by the subsystem or pathway that their identifiers have in BiGG, VMH, KEGG or MetaCyc, so a group may be only a fragment of its pathway.

1. Alcohol dehydrogenase (methanol), EC 1.1.1.244
   Methanol + NAD+ <=> Formaldehyde + H+ + NADH  (cytosol)

2. Alcohol dehydrogenase (glycerol), EC 1.1.1.21, 1.1.1.72
   D-Glyceraldehyde + H+ + NADH <=> Glycerol + NAD+  (cytosol)
   Genes: bin2_fa_121

3. Altronate hydrolase, EC 4.2.1.7
   D-Altronate => 2-Dehydro-3-deoxy-D-gluconate + H2O  (cytosol)
   Genes: bin2_fa_29

4. 2-dehydro-3-deoxygluconokinase, EC 2.7.1.178, 2.7.1.45
   2-Dehydro-3-deoxy-D-gluconate + ATP => 2-Dehydro-3-deoxy-D-gluconate 6-phosphate + ADP + H+  (cytosol)

5. Cytidine hydrolase, EC 3.2.2.3, 3.2.2.8
   Cytidine + H2O => Cytosine + D-Ribose  (cytosol)
   Genes: bin2_fa_32

6. Ribokinase, EC 2.7.1.15
   ATP + D-Ribose => ADP + H+ + Alpha-D-Ribose 5-phosphate  (cytosol)

7. Phosphopentomutase, EC 5.4.2.2, 5.4.2.7
   Alpha-D-Ribose 1-phosphate <=> Alpha-D-Ribose 5-phosphate  (cytosol)

8. Ribose 5-phosphate phosphatase
   H2O + Alpha-D-Ribose 5-phosphate => Phosphate + D-Ribose  (cytosol)
   Genes: bin2_fa_28

9. D(-)-tartrate dehydratase, EC 4.2.1.81
   D-tartrate => H2O + Oxaloacetate  (cytosol)
   Genes: bin2_fa_125

10. 2-methylcitrate synthase, EC 2.3.3.5
   H2O + Oxaloacetate + Propanoyl-CoA => 2-Methylcitrate + CoA + H+  (cytosol)

11. 2-methylcitrate dehydratase, EC 4.2.1.79
   2-Methylcitrate => Cis-2-Methylaconitate + H2O  (cytosol)

12. 2-methylisocitrate dehydratase, EC 4.2.1.99
   Cis-2-Methylaconitate + H2O <=> Methylisocitrate  (cytosol)
   Genes: bin2_fa_24

13. Methylisocitrate lyase, EC 4.1.3.30
   Methylisocitrate <=> Pyruvate + Succinate  (cytosol)

14. Propanoyl-CoA: succinate CoA-transferase, EC 2.8.3.1
   Propanoyl-CoA + Succinate => Propionate (n-C3:0) + Succinyl-CoA  (cytosol)

15. Acetate-CoA ligase (ADP-forming), EC 6.2.1.13
   ATP + CoA + Propionate (n-C3:0) => ADP + Phosphate + Propanoyl-CoA  (cytosol)
   Genes: bin2_fa_47

16. D-fructose 1-phosphate phosphatase
   D-Fructose 1-phosphate + H2O => D-Fructose + Phosphate  (cytosol)
   Genes: bin2_fa_28

17. Xylose isomerase, EC 5.3.1.5
   D-Glucose <=> D-Fructose  (cytosol)

18. Beta-fructofuranosidase, EC 3.2.1.26
   H2O + Sucrose 6-phosphate => D-Fructose + D-Glucose 6-phosphate  (cytosol)
   Genes: bin2_fa_11

19. Alpha,alpha-trehalose-phosphate synthase (UDP-forming), EC 2.4.1.15
   D-Glucose 6-phosphate + UDPglucose => H+ + Alpha,alpha'-Trehalose 6-phosphate + UDP  (cytosol)
   Genes: bin2_fa_93

20. Glycerol-3-phosphatase, EC 3.1.3.2, 3.1.3.21
   Glycerol 3-phosphate + H2O => Glycerol + Phosphate  (cytosol)
   Genes: bin2_fa_28

21. Glucosamine-6-phosphate deaminase, EC 3.5.99.6
   D-Glucosamine 6-phosphate + H2O => D-Fructose 6-phosphate + Ammonium  (cytosol)

22. D-fructose 6-phosphate phosphatase
   D-Fructose 6-phosphate + H2O => D-Fructose + Phosphate  (cytosol)
   Genes: bin2_fa_28

23. Mannitol-1-phosphate 5-dehydrogenase, EC 1.1.1.17
   D-Mannitol 1-phosphate + NAD+ <=> D-Fructose 6-phosphate + H+ + NADH  (cytosol)

24. Gamma-glutamyl-gamma-aminobutyric acid hydrolase, EC 3.5.1.94
   Gamma-glutamyl-gamma aminobutyric acid + H2O => 4-Aminobutanoate + L-Glutamate  (cytosol)

25. Gamma glutamyl putrescine synthase, EC 6.3.1.11
   ATP + L-Glutamate + Putrescine => ADP + Gamma-glutamyl-putrescine + H+ + Phosphate  (cytosol)
   Genes: bin2_fa_27

26. Gamma glutamyl putrescine oxidase
   Gamma-glutamyl-putrescine + H2O + O2 => Gamma-glutamyl-gamma-butyraldehyde + Hydrogen peroxide + Ammonium  (cytosol)

27. B-galactosidase, EC 3.2.1.108, 3.2.1.23
   H2O + Lactose => D-Galactose + D-Glucose  (cytosol)
   Genes: bin2_fa_34

28. Galactokinase, EC 2.7.1.6
   ATP + D-Galactose <=> ADP + Alpha-D-Galactose 1-phosphate + H+  (cytosol)
   Genes: bin2_fa_77

29. UDPglucose--hexose-1-phosphate uridylyltransferase, EC 2.7.7.12
   Alpha-D-Galactose 1-phosphate + UDPglucose <=> D-Glucose 1-phosphate + UDPgalactose  (cytosol)
   Genes: bin2_fa_77

30. Maltodextrin phosphorylase (maltopentaose), EC 2.4.1.1
   Maltopentaose + Phosphate <=> D-Glucose 1-phosphate + Maltotetraose  (cytosol)
   Genes: bin2_fa_103

31. Maltodextrin phosphorylase (maltohexaose), EC 2.4.1.1
   Maltohexaose + Phosphate <=> D-Glucose 1-phosphate + Maltopentaose  (cytosol)
   Genes: bin2_fa_103

32. Maltodextrin phosphorylase (maltoheptaose), EC 2.4.1.1
   Maltoheptaose + Phosphate <=> D-Glucose 1-phosphate + Maltohexaose  (cytosol)
   Genes: bin2_fa_103

33. Maltooligosyltrehalose synthase (maltohexaose)
   Maltohexaose => Maltotetraosyltrehalose  (cytosol)

34. Maltooligosyltrehalose trehalohydrolase (maltotetraosyltrehalose)
   H2O + Maltotetraosyltrehalose => Maltotetraose + Trehalose  (cytosol)

35. Maltooligosyltrehalose synthase (maltotetraose)
   Maltotetraose => Maltosyltrehalose  (cytosol)

36. Maltooligosyltrehalose trehalohydrolase (maltosyltrehalose)
   H2O + Maltosyltrehalose => Maltose + Trehalose  (cytosol)

37. Amylomaltase (maltotriose), EC 2.4.1.25
   Maltose + Maltotriose => D-Glucose + Maltotetraose  (cytosol)

38. Alpha,alpha-trehalase, EC 3.2.1.28
   H2O + Trehalose => 2 D-Glucose  (cytosol)
   Genes: bin2_fa_20

39. UDPglucose 4-epimerase, EC 5.1.3.2
   UDPglucose <=> UDPgalactose  (cytosol)
   Genes: bin2_fa_138

40. B-galactosidase, EC 3.2.1.108, 3.2.1.23
   H2O + Lactose => D-Galactose + D-Glucose  (periplasm)
   Genes: bin2_fa_79

41. Lyxose isomerase, EC 5.3.1.-
   L-Lyxose => L-Xylulose  (cytosol)
   Genes: bin2_fa_12

42. L-xylulokinase, EC 2.7.1.53
   ATP + L-Xylulose => ADP + H+ + L-Xylulose 5-phosphate  (cytosol)

43. L-xylulose 5-phosphate 3-epimerase, EC 5.-.-.-, 5.1.3.22
   L-Xylulose 5-phosphate => L-Ribulose 5-phosphate  (cytosol)

44. L-ribulose-phosphate 4-epimerase, EC 5.1.3.4
   L-Ribulose 5-phosphate <=> D-Xylulose 5-phosphate  (cytosol)

45. Maltodextrin glucosidase (maltoheptaose), EC 3.2.1.20
   H2O + Maltoheptaose => D-Glucose + Maltohexaose  (cytosol)

46. 2-Oxobutanoate formate lyase, EC 2.3.1.54
   2-Oxobutanoate + CoA => Formate + Propanoyl-CoA  (cytosol)
   Genes: bin2_fa_41 or bin2_fa_73

47. Ring 1,2-phenylacetyl-CoA epoxidase (NADPH)
   H+ + NADPH + O2 + Phenylacetyl-CoA => H2O + NADP+ + Ring 1,2-epoxyphenylacetyl-CoA  (cytosol)

48. Ring 1,2-epoxyphenylacetyl-CoA isomerase (oxepin-CoA forming)
   Ring 1,2-epoxyphenylacetyl-CoA <=> 2-oxepin-2(3H)-ylideneacetyl-CoA  (cytosol)

49. Oxepin-CoA hydrolase/ 3-oxo-5,6-dehydrosuberyl-CoA semialdehyde dehydrogenase (NADP+)
   2-oxepin-2(3H)-ylideneacetyl-CoA + 2 H2O + NADP+ => 3-oxo-5,6-dehydrosuberyl-CoA + 2 H+ + NADPH  (cytosol)

50. 3-oxo-5,6-dehydrosuberyl-CoA thiolase, EC 2.3.1.223
   3-oxo-5,6-dehydrosuberyl-CoA + CoA => 2,3-dehydroadipyl-CoA + Acetyl-CoA  (cytosol)

51. 2,3-dehydroadipyl-CoA hydratase, EC 4.2.1.17
   2,3-dehydroadipyl-CoA + H2O <=> (3S)-3-Hydroxyadipyl-CoA  (cytosol)
   Genes: bin2_fa_128

52. 3-hydroxyadipyl-CoA dehydrogenase (NAD+), EC 1.1.1.157, 1.1.1.35
   (3S)-3-Hydroxyadipyl-CoA + NAD+ <=> H+ + NADH + 3-Oxoadipyl-CoA  (cytosol)

53. Phosphofructokinase, EC 2.7.1.11, 2.7.1.144, 2.7.1.56
   ATP + D-Tagatose 6-phosphate => ADP + H+ + D-Tagatose 1,6-biphosphate  (cytosol)
   Genes: bin2_fa_50

54. Tagatose-bisphosphate aldolase, EC 4.1.2.40
   D-Tagatose 1,6-biphosphate <=> Dihydroxyacetone phosphate + Glyceraldehyde 3-phosphate  (cytosol)

55. Rhamnulose-1-phosphate aldolase, EC 4.1.2.19
   L-Rhamnulose 1-phosphate <=> Dihydroxyacetone phosphate + L-Lactaldehyde  (cytosol)

56. Phytase (periplasm)
   6 H2O + Myo-Inositol hexakisphosphate => Myo-Inositol + 6 Phosphate  (periplasm)

57. L-rhamnose isomerase, EC 5.3.1.14
   L-Rhamnose <=> L-Rhamnulose  (cytosol)
   Genes: bin2_fa_12

58. Rhamnulokinase, EC 2.7.1.5
   ATP + L-Rhamnulose => ADP + H+ + L-Rhamnulose 1-phosphate  (cytosol)

59. Ribulose-5-Phosphate Phosphatase
   H2O + D-Ribulose 5-phosphate => Phosphate + D-Ribulose  (cytosol)

60. Sucrose hydrolyzing enzyme, EC 2.4.1.10, 2.4.1.4, 2.4.1.9, 3.2.1.10, 3.2.1.20, 3.2.1.26, 3.2.1.48
   H2O + Sucrose => D-Fructose + D-Glucose  (cytosol)

61. Tagaturonate reductase, EC 1.1.1.58
   D-Altronate + NAD+ <=> H+ + NADH + D-Tagaturonate  (cytosol)

62. Uridine hydrolase, EC 3.2.2.3
   H2O + Uridine => D-Ribose + Uracil  (cytosol)
   Genes: bin2_fa_32

63. Xylulokinase, EC 2.7.1.17
   ATP + D-Xylulose => ADP + H+ + D-Xylulose 5-phosphate  (cytosol)
   Genes: bin2_fa_70

64. Hexokinase (D-mannose:ATP), EC 2.7.1.1, 2.7.1.7
   ATP + D-Mannose => ADP + H+ + D-Mannose 6-phosphate  (cytosol)

65. Mannose 6-phosphate phosphatase
   H2O + D-Mannose 6-phosphate => D-Mannose + Phosphate  (cytosol)
   Genes: bin2_fa_28

Boundary reactions, extracellular space, both ways: (S)-Propane-1,2-diol.

Genes: bin2_fa_47, bin2_fa_121, bin2_fa_29, bin2_fa_32, bin2_fa_128, bin2_fa_125, bin2_fa_28, bin2_fa_11, bin2_fa_77, bin2_fa_27, bin2_fa_34, bin2_fa_79, bin2_fa_12, bin2_fa_24, bin2_fa_103, bin2_fa_41, bin2_fa_73, bin2_fa_50, bin2_fa_93, bin2_fa_20, bin2_fa_138, bin2_fa_70